Toluene degradation - Enterobacteriaceae bacterium FGI 57
KEGG pathway ebf00623
Organism: Enterobacteriaceae bacterium FGI 57 (Prokaryotes > Bacteria > Enterobacteria > unclassified Enterobacteriaceae)
Projected from a reference pathway through KEGG orthologs, so not all of it need apply to this organism.
Class: Metabolism > Xenobiotics biodegradation and metabolism

Reactions:
* Benzaldehyde => Benzoate. Benzaldehyde + NAD+ + H2O <=> Benzoate + NADH + H+ (R01419, EC 1.2.1.28). Catalysed by benzaldehyde dehydrogenase (NAD): D782_2094.
* 3-Hydroxybenzaldehyde => 3-Hydroxybenzoate. 3-Hydroxybenzaldehyde + NAD+ + H2O <=> 3-Hydroxybenzoate + NADH + H+ (R07667, EC 1.2.1.28). Catalysed by benzaldehyde dehydrogenase (NAD): D782_2094.
* 4-Hydroxybenzaldehyde => 4-Hydroxybenzoate. 4-Hydroxybenzaldehyde + NAD+ + H2O <=> 4-Hydroxybenzoate + NADH + H+ (R01293, EC 1.2.1.28). Catalysed by benzaldehyde dehydrogenase (NAD): D782_2094.
* 4-Methylcatechol => 3-Methyl-cis,cis-hexadienedioate. 4-Methylcatechol + Oxygen <=> 3-Methyl-cis,cis-hexadienedioate (R05299, EC 1.13.11.1). Catalysed by catechol 1,2-dioxygenase: D782_1312, D782_2129.
* 3-Methyl-cis,cis-hexadienedioate => 4-Methylmuconolactone. 4-Methylmuconolactone <=> 3-Methyl-cis,cis-hexadienedioate (R05300, EC 5.5.1.1). Catalysed by muconate cycloisomerase: D782_2127.
* 3-Methyl-cis,cis-hexadienedioate <=> 3-Methylmuconolactone (R09229, EC 5.5.1.1). Catalysed by muconate cycloisomerase: D782_2127.
* 3-Chloro-2-methyldienelactone => 3-Chloro-2-methylmaleylacetate. 3-Chloro-2-methyldienelactone + H2O <=> 3-Chloro-2-methylmaleylacetate (R09220, EC 3.1.1.45). Catalysed by carboxymethylenebutenolidase: D782_4323.
* 2-Chloro-5-methyl-cis-dienelactone => 2-Chloro-5-methylmaleylacetate. 2-Chloro-5-methyl-cis-dienelactone + H2O <=> 2-Chloro-5-methylmaleylacetate (R09222, EC 3.1.1.45). Catalysed by carboxymethylenebutenolidase: D782_4323.
